Thiamine metabolism in Phascolarctobacterium sp. CAG:266
Subsystem of 1262915.0 (lanl/friendlyNets), a genome-scale metabolic model of Phascolarctobacterium sp. CAG:266. It holds 8 reactions and 5 genes.
The model file names no subsystems; reactions are grouped by the subsystem or pathway that their identifiers have in BiGG, VMH, KEGG or MetaCyc, so a group may be only a fragment of its pathway.

- Toxopyrimidine + ATP → 4-Amino-5-phosphomethyl-2-methylpyrimidine + ADP + H+ in the cytosol. ATP:4-amino-5-hydroxymethyl-2-methylpyrimidine 5-phosphotransferase (EC 2.7.1.49), encoded by CDB35374.1.
- ATP + H+ + 4-Amino-5-phosphomethyl-2-methylpyrimidine → ADP + 4-Amino-2-methyl-5-diphosphomethylpyrimidine in the cytosol. ATP:4-amino-2-methyl-5-phosphomethylpyrimidine phosphotransferase (EC 2.7.4.7), encoded by CDB35374.1.
- 4-Methyl-5--2-phosphoethyl-thiazole + 4-Amino-2-methyl-5-diphosphomethylpyrimidine → Thiamine phosphate + PPi in the cytosol. 2-methyl-4-amino-5-hydroxymethylpyrimidine-diphosphate:4-methyl-5-(2-phosphoethyl)-thiazole 2-methyl-4-aminopyridine-5-methenyltransferase (EC 2.5.1.3), encoded by CDB35376.1.
- 2-(2-Carboxy-4-methylthiazol-5-yl)ethyl phosphate + 2 H+ + 4-Amino-2-methyl-5-diphosphomethylpyrimidine → CO2 + PPi + Thiamine phosphate in the cytosol. thiamine-phosphate diphosphorylase (EC 2.5.1.3), encoded by CDB35376.1.
- S-Adenosyl-L-methionine + AIR ⇌ CO + 5'-Deoxyadenosine + Formate + L-Methionine + H+ + 4-Amino-5-phosphomethyl-2-methylpyrimidine in the cytosol. thiC (gene name) (EC 4.1.99.17), encoded by CDB34993.1.
- Pyruvate + H+ + Glyceraldehyde3-phosphate → CO2 + 1-deoxy-D-xylulose5-phosphate in the cytosol. 1-Deoxy-D-xylulose-5-phosphate pyruvate-lyase (carboxylating) (EC 2.2.1.7), encoded by CDB35222.1.
- 4-Methyl-5--2-hydroxyethyl-thiazole + ATP → ADP + H+ + 4-Methyl-5--2-phosphoethyl-thiazole in the cytosol. ATP:4-methyl-5-(2-hydroxyethyl)-thiazole 2-phosphotransferase (EC 2.7.1.50), encoded by CDB35375.1.
- ATP + Thiamin → AMP + TPP + H+ in the cytosol. ATP:thiamine diphosphotransferase (EC 2.7.6.2), no gene assigned.